Pyruvate metabolism in Enterococcus faecalis TUSoD Ef11
Subsystem of AGORA2 Enterococcus faecalis TUSoD Ef11, a genome-scale metabolic model of Enterococcus faecalis TUSoD Ef11, version 2.01. It holds 26 reactions and 48 genes.

- Aminoacetaldehyde + H2O + NAD+ <=> Glycine + 2 H+ + NADH in the cytosol. aldehyde dehydrogenase (aminoacetaldehyde, nad[c]) (EC 1.2.1.3), encoded by WP_002356250.1 or WP_002357511.1. MetaNetX MNXR27865.
- Acetate + ATP <=> Acetyl phosphate + ADP in the cytosol. acetate kinase (EC 2.7.2.1), encoded by WP_002357064.1 or HMPREF0347_RS14990. MetaNetX MNXR390.
- Acetyl-CoA + phosphate <=> Acetyl phosphate + CoA in the cytosol. phosphotransacetylase (EC 2.3.1.8), encoded by WP_002355836.1 or HMPREF0347_RS10375. MetaNetX MNXR4502.
- (R)-Acetoin <=> (S)-Acetoin in the cytosol. (R)-Acetoin racemase, encoded by HMPREF0347_RS18025 or HMPREF0347_RS16845 or WP_002354925.1.
- D-Glyceraldehyde + H+ + NADH <=> Glycerol + NAD+ in the cytosol. alcohol dehydrogenase (glycerol) (EC 1.1.1.1), encoded by HMPREF0347_RS16245 or WP_002363992.1 or WP_002354901.1 or HMPREF0347_RS10620. MetaNetX MNXR68334.
- butanol + NAD+ <=> Butanal + H+ + NADH in the cytosol. alcohol dehydrogenase (butanol) (EC 1.1.1.-), encoded by (WP_002386357.1 or HMPREF0347_RS21195) and unknown gene. MetaNetX MNXR15352.
- glycerone + Phosphoenolpyruvate => Dihydroxyacetone phosphate + Pyruvate in the cytosol. Dihydroxyacetone phosphotransferase (EC 2.7.1.121), encoded by HMPREF0347_RS17310 or HMPREF0347_RS17310 or HMPREF0347_RS17300 or HMPREF0347_RS17305. MetaNetX MNXR1539.
- Dihydroxyacetone phosphate => methylglyoxal + phosphate in the cytosol. Methylglyoxal Synthase (EC 4.2.3.3), encoded by WP_002388858.1 or HMPREF0347_RS10425. Rhea 17940; KEGG R01016; MetaNetX MNXR101551.
- Reduced glutathione + methylglyoxal => (R)-S-lactoylglutathionate(1-) in the cytosol. Lactoylglutathione Lyase (EC 4.4.1.5), encoded by HMPREF0347_RS09350 or WP_002358003.1. Rhea 19072; KEGG R02530; MetaNetX MNXR100355.
- H2O + (R)-S-lactoylglutathionate(1-) => Reduced glutathione + H+ + D-lactate in the cytosol. Hydroxyacylglutathione Hydrolase (EC 3.1.2.6), encoded by HMPREF0347_RS13345. Rhea 25248; KEGG R01736; MetaNetX MNXR100353.
- 2 Ferricytochrome c + D-lactate => 2 Ferrocytochrome C + 2 H+ + Pyruvate in the cytosol. D-Lactate dehydrogenase irreversible (EC 1.1.2.4, 1.1.2.5), encoded by WP_002384805.1 or HMPREF0347_RS17460. MetaNetX MNXR68632.
- CO2 + Pyruvate <=> enol-Oxaloacetate + H+ in the cytosol. 2-Hydroxyethylenedicarboxylate carboxy-lyase (pyruvate-forming), encoded by WP_002388895.1.
- 2-Oxobutanoate + H+ + Pyruvate => (S)-2-Aceto-2-hydroxybutanoate + CO2 in the cytosol. 2-aceto-2-hydroxybutanoate synthase (EC 2.2.1.6), encoded by WP_002388938.1. MetaNetX MNXR76182.
- D-lactate + NAD+ <=> H+ + NADH + Pyruvate in the cytosol. D-Lactate Dehydrogenase (EC 1.1.1.28), encoded by (HMPREF0347_RS17460 or WP_002384805.1) or (WP_002384805.1 or HMPREF0347_RS17460). Rhea 16372; KEGG R00704; MetaNetX MNXR101037.
- CoA + Pyruvate => Acetyl-CoA + Formate in the cytosol. pyruvate formate lyase (EC 2.3.1.54), encoded by HMPREF0347_RS16345 or HMPREF0347_RS16350. MetaNetX MNXR4175.
- Acetaldehyde + CoA + NAD+ <=> Acetyl-CoA + H+ + NADH in the cytosol. acetaldehyde dehydrogenase (acetylating) (EC 1.2.1.10), encoded by HMPREF0347_RS16290 or HMPREF0347_RS10620. MetaNetX MNXR353.
- Acetyl-CoA + Carboxybiotin-carboxyl-carrier protein => Holocarboxylase (biotin covalent bound to Lys residue of apoC) + Malonyl-CoA in the cytosol. Acetyl-CoA:carbon-dioxide ligase (ADP-forming) (EC 6.4.1.2), encoded by HMPREF0347_RS11730 and HMPREF0347_RS11735. MetaNetX MNXR48676.
- Acetyl-CoA + CO2 + Reduced ferredoxin <=> CoA + Oxidized ferredoxin + H+ + Pyruvate in the cytosol. Pyruvate-flavodoxin oxidoreductase (EC 1.2.7.-) (EC 1.2.7.1), encoded by HMPREF0347_RS14415 or HMPREF0347_RS12960. MetaNetX MNXR84837.
- D-lactate + Ubiquinone-8 => Pyruvate + Ubiquinol-8 in the cytosol. D-lactate dehydrogenase (EC 1.1.2.4), encoded by HMPREF0347_RS17460 or WP_002384805.1. MetaNetX MNXR69308.
- H2O + (S)-lactaldehyde + NAD+ => 2 H+ + L-lactate + NADH in the cytosol. Lactaldehyde Dehydrogenase (EC 1.2.1.22), encoded by HMPREF0347_RS20915. Rhea 14280; KEGG R01446; MetaNetX MNXR101018.
- L-lactate => Acetaldehyde + Formate in the cytosol. S lactate acetaldehyde lyase formate forming, encoded by HMPREF0347_RS21270.
- 2 Ferricytochrome c + L-lactate => 2 Ferrocytochrome C + 2 H+ + Pyruvate in the cytosol. L-Lactate dehydrogenase, irreversible, encoded by WP_002356251.1 or HMPREF0347_RS19770 or WP_002389708.1 or HMPREF0347_RS20910.
- L-lactate + Ubiquinone-8 => Pyruvate + Ubiquinol-8 in the cytosol. L-Lactate dehydrogenase (ubiquinone) (EC 1.1.2.3), encoded by WP_002356251.1 or HMPREF0347_RS19770 or WP_002389708.1 or HMPREF0347_RS20910. MetaNetX MNXR55668.
- L-lactate + Menaquinone 8 => Menaquinol 8 + Pyruvate in the cytosol. L-Lactate dehydrogenase (menaquinone) (EC 1.1.2.3), encoded by HMPREF0347_RS20910 or WP_002389708.1 or WP_002356251.1 or HMPREF0347_RS19770. MetaNetX MNXR69304.
- L-malate + NADP+ => CO2 + NADPH + Pyruvate in the cytosol. Malic Enzyme (NADP) (EC 1.1.1.40), encoded by HMPREF0347_RS09045. Rhea 18256; KEGG R00216; MetaNetX MNXR101443.
- Acetate + Diphosphate => Acetyl phosphate + phosphate in the cytosol. Pyrophosphate:acetate phosphotransferase, encoded by WP_002389539.1 or WP_002356592.1 or HMPREF0347_RS12880 or WP_002389597.1 or HMPREF0347_RS20415 or HMPREF0347_RS19310 or HMPREF0347_RS21505. MetaNetX MNXR8294.

Genes: WP_002388895.1, WP_002356250.1, WP_002357511.1, HMPREF0347_RS16290, HMPREF0347_RS10620, HMPREF0347_RS11730, HMPREF0347_RS11735, WP_002388938.1, WP_002357064.1, HMPREF0347_RS14990, HMPREF0347_RS18025, HMPREF0347_RS16845, WP_002354925.1, HMPREF0347_RS16245, WP_002363992.1, WP_002354901.1, WP_002386357.1, HMPREF0347_RS21195, HMPREF0347_RS17310, HMPREF0347_RS17300, HMPREF0347_RS17305, WP_002384805.1, HMPREF0347_RS17460, HMPREF0347_RS13345, HMPREF0347_RS21270, HMPREF0347_RS20915, HMPREF0347_RS09350, WP_002358003.1, WP_002356251.1, HMPREF0347_RS19770, WP_002389708.1, HMPREF0347_RS20910, HMPREF0347_RS09045, WP_002388858.1, HMPREF0347_RS10425, HMPREF0347_RS16345, HMPREF0347_RS16350, HMPREF0347_RS14415, HMPREF0347_RS12960, WP_002389539.1, WP_002356592.1, HMPREF0347_RS12880, WP_002389597.1, HMPREF0347_RS20415, HMPREF0347_RS19310, HMPREF0347_RS21505, WP_002355836.1, HMPREF0347_RS10375